One subsystem of SRR9222373.asm1 (Gibbons-Lab/2021_microbiome_course_data), a genome-scale metabolic model of an organism or community that the file does not name: 11 reactions and 9 genes.
The model file names no subsystems; reactions are grouped by the subsystem or pathway that their identifiers have in BiGG, VMH, KEGG or MetaCyc, so a group may be only a fragment of its pathway.

- 6-Phospho-D-gluconate -> 2-Dehydro-3-deoxy-D-gluconate 6-phosphate + H2O in the cytosol. 6-phosphogluconate dehydratase (EC 4.2.1.12), encoded by k141_47_208.
- 2-Dehydro-3-deoxy-D-gluconate 6-phosphate -> Glyceraldehyde 3-phosphate + Pyruvate in the cytosol. 2-dehydro-3-deoxy-phosphogluconate aldolase (EC 4.1.2.14, 4.1.2.55), no gene assigned.
- Glyceraldehyde 3-phosphate + Sedoheptulose 7-phosphate <-> D-Erythrose 4-phosphate + D-Fructose 6-phosphate in the cytosol. Transaldolase (EC 2.2.1.2), encoded by k141_14_63.
- Sedoheptulose 1,7-bisphosphate <-> Dihydroxyacetone phosphate + D-Erythrose 4-phosphate in the cytosol. Sedoheptulose 1,7-bisphosphate D-glyceraldehyde-3-phosphate-lyase (EC 4.1.2.13), encoded by k141_31_8.
- D-Erythrose 4-phosphate + D-Xylulose 5-phosphate <-> D-Fructose 6-phosphate + Glyceraldehyde 3-phosphate in the cytosol. Transketolase (EC 2.2.1.1), encoded by k141_47_336.
- Alpha-D-Ribose 5-phosphate + D-Xylulose 5-phosphate <-> Glyceraldehyde 3-phosphate + Sedoheptulose 7-phosphate in the cytosol. Transketolase (EC 2.2.1.1), encoded by k141_47_336.
- ATP + Sedoheptulose 7-phosphate -> ADP + H+ + Sedoheptulose 1,7-bisphosphate in the cytosol. Phosphofructokinase (s7p) (EC 2.7.1.11), encoded by k141_23_139.
- H2O + Sedoheptulose 1,7-bisphosphate -> Phosphate + Sedoheptulose 7-phosphate in the cytosol. Sedoheptulose-bisphosphatase (EC 3.1.3.11, 3.1.3.37), encoded by k141_27_332.
- 2-deoxy-alpha-D-ribose 1-phosphate -> 2-Deoxy-D-ribose 5-phosphate + 2 H+ in the cytosol. PPM2_2, encoded by k141_17_64.
- Alpha-D-Ribose 5-phosphate <-> D-Ribulose 5-phosphate in the cytosol. Ribose-5-phosphate isomerase (EC 5.3.1.6), encoded by k141_12_21.
- D-Ribulose 5-phosphate <-> D-Xylulose 5-phosphate in the cytosol. Ribulose 5-phosphate 3-epimerase (EC 5.1.3.1), encoded by k141_47_435.

Genes: k141_47_208, k141_31_8, k141_23_139, k141_17_64, k141_47_435, k141_12_21, k141_27_332, k141_14_63, k141_47_336

Subsystem: Pentose phosphate pathway